One subsystem of AGORA2 Salmonella enterica subsp enterica serovar Agona str 45 E 09, a genome-scale metabolic model of Salmonella enterica subsp enterica serovar Agona str 45 E 09, version 2.01: 5 reactions and 4 genes.

1. GD1b synthase
   CMP-N-acetyl-beta-neuraminate(2-) + ganglioside GM1 <=> CMP + GD1b + H+  (cytosol)
   Genes: SA45_RS20810 or WP_000348074.1

2. GD2 synthase
   N-Acetyl-D-galactosaminyl-1,4-beta-N-acetylneuraminyl-2,3-alpha-D- galactosyl-1,4-beta-D-glucosylceramide + CMP-N-acetyl-beta-neuraminate(2-) <=> CMP + GD2 + H+  (cytosol)
   Genes: WP_000348074.1 or SA45_RS20810

3. GQ1 synthase
   CMP-N-acetyl-beta-neuraminate(2-) + GT1a <=> CMP + GQ1 + H+  (cytosol)
   Genes: SA45_RS20810 or WP_000348074.1

4. GT1b synthase
   CMP-N-acetyl-beta-neuraminate(2-) + N-acetylneuraminosyl-D-galactosyl-N-acetyl-D-galactosaminyl-(N-acetylneuraminosyl)-D-galactosyl-D-glucosylceramide dianion <=> CMP + GT1b + H+  (cytosol)
   Genes: SA45_RS20810 or WP_000348074.1

5. Sialidase, Cytosol (Neu2)
   GT1b + H2O => N-acetylneuraminate + GD1b  (cytosol)
   Genes: SA45_RS19235 or WP_000871527.1

Genes: SA45_RS20810, WP_000348074.1, SA45_RS19235, WP_000871527.1

Subsystem: O-glycan degradation